One subsystem of iCY1106 (ModelSEED/ModelSEEDDatabase), a genome-scale metabolic model of an organism or community that the file does not name: 24 reactions and 21 genes.

1. citrate synthase, EC 2.3.3.1
   H2O + acetyl coenzyme a + oxaloacetate <-> H+ + CoA + citrate  (cytoplasm)
   Genes: (MA-320-43) or (MA-268-24)

2. citrate synthase, EC 2.3.3.1
   acetyl coenzyme a + H2O + oxaloacetate <-> CoA + citrate + H+  (mitochondrion)
   Genes: MA-268-24

3. citrate synthase, EC 2.3.3.1
   acetyl coenzyme a + H2O + oxaloacetate <-> CoA + H+ + citrate  (peroxisome)

4. citrate hydroxymutase, EC 4.2.1.3
   citrate <-> isocitrate  (peroxisome)

5. Isocitrate lyase, EC 4.1.3.1
   isocitrate -> glyoxylate + succinate  (peroxisome)
   Genes: MA-334-421

6. serine-glyoxylate transaminase, EC 2.6.1.45
   glyoxylate + l-serine <-> 3-hydroxypyruvate + glycine  (peroxisome)
   Genes: MA-139-237

7. methylmalonyl-CoA epimerase, EC 5.1.99.1
   (R)-Methylmalonyl-CoA <-> (S)-Methylmalonyl-CoA  (mitochondrion)
   Genes: MA-073-615

8. propionyl-CoA carboxylase, EC 6.4.1.3
   adenosine 5'-triphosphate + hydrogencarbonate + propionyl-coa -> orthophosphate + adenosine 5'-diphosphate + (S)-Methylmalonyl-CoA  (mitochondrion)
   Genes: (MA-173-240) or (MA-173-241)

9. propionyl-CoA carboxylase, EC 6.4.1.3
   adenosine 5'-triphosphate + hydrogencarbonate + propionyl-coa -> adenosine 5'-diphosphate + orthophosphate + (S)-Methylmalonyl-CoA  (cytoplasm)
   Genes: MA-173-240

10. methylmalonyl-CoA mutase, EC 5.4.99.2
   (R)-Methylmalonyl-CoA <-> succinyl coenzyme a  (mitochondrion)
   Genes: MA-334-12

11. (S)-2-hydroxy-acid oxidase, EC 1.1.3.15
   oxygen + glycolate -> hydrogen peroxide + glyoxylate  (mitochondrion)
   Genes: MA-055-264

12. serine-glyoxylate transaminase, EC 2.6.1.45
   glyoxylate + l-serine <-> 3-hydroxypyruvate + glycine  (mitochondrion)
   Genes: MA-139-237

13. glycine hydroxymethyltransferase, EC 2.1.2.1
   l-serine + tetrahydrofolate <-> H2O + glycine + 5,10-methylenetetrahydrofolate  (mitochondrion)
   Genes: (MA-300-2) or (MA-153-598)

14. (S)-2-hydroxy-acid oxidase, EC 1.1.3.15
   oxygen + glycolate -> glyoxylate + hydrogen peroxide  (peroxisome)
   Genes: MA-055-264

15. (S)-2-hydroxy-acid oxidase, EC 1.1.3.15
   oxygen + glycolate -> hydrogen peroxide + glyoxylate  (cytoplasm)
   Genes: MA-055-264

16. serine-glyoxylate transaminase, EC 2.6.1.45
   glyoxylate + l-serine <-> 3-hydroxypyruvate + glycine  (cytoplasm)
   Genes: MA-139-237

17. hydroxypyruvate reductase, EC 1.1.1.81, 1.1.1.79
   nad+ + d-glycerate <-> H+ + NADH + 3-hydroxypyruvate  (cytoplasm)
   Genes: (MA-182-48) or (MA-162-216)

18. glycine hydroxymethyltransferase, EC 2.1.2.1
   l-serine + tetrahydrofolate <-> H2O + glycine + 5,10-methylenetetrahydrofolate  (cytoplasm)
   Genes: MA-162-216

19. catalase/peroxidase, EC 1.11.1.6
   2 hydrogen peroxide -> 2 H2O + oxygen  (peroxisome)
   Genes: (MA-067-63) or (MA-153-498)

20. Glutamate-ammonia ligase, EC 6.3.1.2
   adenosine 5'-triphosphate + ammonia + l-glutamate -> adenosine 5'-diphosphate + orthophosphate + l-glutamine  (cytoplasm)
   Genes: (MA-101-637) or (MA-073-562) or (MA-090-352) or (MA-139-78)

21. glycerate kinase, EC 2.7.1.31
   adenosine 5'-triphosphate + d-glycerate -> H+ + adenosine 5'-diphosphate + 3-phospho-D-glycerate  (cytoplasm)
   Genes: MA-055-256

22. catalase/peroxidase, EC 1.11.1.6, 1.11.1.12
   2 hydrogen peroxide -> 2 H2O + oxygen  (mitochondrion)
   Genes: MA-153-498

23. catalase/peroxidase, EC 1.11.1.6, 1.11.1.12
   2 hydrogen peroxide -> 2 H2O + oxygen  (cytoplasm)
   Genes: (MA-153-662) or (MA-067-63)

24. Formate:NAD oxidoreductase, EC 1.2.2.1
   nad+ + formate -> NADH + CO2  (cytoplasm)

Genes: MA-334-421, MA-320-43, MA-268-24, MA-073-615, MA-173-240, MA-173-241, MA-334-12, MA-055-264, MA-067-63, MA-153-498, MA-182-48, MA-162-216, MA-139-237, MA-101-637, MA-073-562, MA-090-352, MA-139-78, MA-300-2, MA-153-598, MA-055-256, MA-153-662

Subsystem: Carbohydrate Metabolism:Glyoxylate and dicarboxylate metabolism